iCT646 (ModelSEED/ModelSEEDDatabase): Glutamine Metabolism
Organism: an organism or community that the file does not name
4 reactions and 5 genes.

- chorismate + L-Glutamine → Pyruvate + H+ + L-Glutamate + Anthranilate in the cytoplasm. anthranilate synthase (EC 4.1.3.27), encoded by CTRG_00931 or CTRG_03500.
- Ammonium + ATP + L-Glutamate → H+ + Phosphate + L-Glutamine + ADP in the cytoplasm. glutamine synthetase (EC 6.3.1.2), encoded by CTRG_00556.
- L-Glutamine + D-Fructose 6-phosphate → L-Glutamate + D-Glucosamine 6-phosphate in the cytoplasm. glutamine-fructose-6-phosphate transaminase (EC 2.6.1.16), encoded by CTRG_02407.
- H2O + L-Glutamine → Ammonium + L-Glutamate in the cytoplasm. glutaminase (EC 1.4.1.13, 1.4.7.1, 3.5.1.2), encoded by CTRG_04234.

Genes: CTRG_00931, CTRG_03500, CTRG_02407, CTRG_00556, CTRG_04234